Reactions with no subsystem in an organism or community that the file does not name (part 3 of 11)
Subsystem of Model Exported from COBRA Toolbox (pwendering/COMMIT), a genome-scale metabolic model of an organism or community that the file does not name. It holds 2015 reactions and 1209 genes.

347. MNXR112349_c
   2 UDP-N-acetyl-D-glucosamine + di-trans,octa-cis-undecaprenyl phosphate => Undecaprenyl diphospho N acetyl glucosamine + UMP  (cytosol)
   Genes: Soil538|Soil538.peg.5263

348. MNXR100660_c
   Acetoacetyl-CoA + H2O + Acetyl-CoA => H+ + Coenzyme A + Hydroxymethylglutaryl CoA  (cytosol)

349. MNXR100662_c
   Hydroxymethylglutaryl CoA => Acetoacetate + Acetyl-CoA  (cytosol)
   Genes: Soil538|Soil538.peg.4280

350. MNXR102148_c
   Acetoacetate + Succinyl-CoA => Acetoacetyl-CoA + Succinate  (cytosol)
   Genes: Soil538|Soil538.peg.4448 or Soil538|Soil538.peg.5420 or (Soil538|Soil538.peg.4448 and Soil538|Soil538.peg.4449)

351. MNXR95194_c_2
   Coenzyme A + Acetoacetyl-CoA => 2 Acetyl-CoA  (cytosol)
   Genes: Soil538|Soil538.peg.2791 or Soil538|Soil538.peg.5421

352. MNXR100751_c
   Hexanoate (n-C6:0) + Acetyl-CoA => Hexanoyl-CoA (n-C6:0CoA) + Acetate  (cytosol)
   Genes: Soil538|Soil538.peg.1827

353. MNXR95303_c
   Hexanoyl-CoA (n-C6:0CoA) + Flavin adenine dinucleotide oxidized <=> Flavin adenine dinucleotide reduced + Trans-Hex-2-enoyl-CoA  (cytosol)
   Genes: Soil538|Soil538.peg.1749 or Soil538|Soil538.peg.2757 or Soil538|Soil538.peg.2771 or Soil538|Soil538.peg.3086 or Soil538|Soil538.peg.3577 or Soil538|Soil538.peg.4268 or Soil538|Soil538.peg.848 or Soil538|Soil538.peg.855

354. MNXR95308_c
   H+ + Nicotinamide adenine dinucleotide - reduced + Trans-Hex-2-enoyl-CoA => Hexanoyl-CoA (n-C6:0CoA) + Nicotinamide adenine dinucleotide  (cytosol)
   Genes: Soil538|Soil538.peg.1859 or Soil538|Soil538.peg.4514 or Soil538|Soil538.peg.845

355. MNXR99139_c
   Hexanoyl-CoA (n-C6:0CoA) + H2O => H+ + Coenzyme A + Hexanoate (n-C6:0)  (cytosol)
   Genes: Soil538|Soil538.peg.632 or Soil538|Soil538.peg.669

356. MNXR97886_c
   (S)-3-Hydroxyhexanoyl-CoA <=> H2O + Trans-Hex-2-enoyl-CoA  (cytosol)
   Genes: Soil538|Soil538.peg.130 or Soil538|Soil538.peg.213 or Soil538|Soil538.peg.2142 or Soil538|Soil538.peg.239 or Soil538|Soil538.peg.2843 or Soil538|Soil538.peg.4303 or Soil538|Soil538.peg.5333

357. MNXR117632_c
   H+ + Nicotinamide adenine dinucleotide - reduced + Trans-Hex-2-enoyl-CoA => Hexanoyl CoA + Nicotinamide adenine dinucleotide  (cytosol)
   Genes: Soil538|Soil538.peg.215 or Soil538|Soil538.peg.3577 or Soil538|Soil538.peg.2653 or Soil538|Soil538.peg.1750 or Soil538|Soil538.peg.3511 or Soil538|Soil538.peg.4268 or Soil538|Soil538.peg.3966 or Soil538|Soil538.peg.2757 or Soil538|Soil538.peg.211 or Soil538|Soil538.peg.2887 or Soil538|Soil538.peg.1324 or Soil538|Soil538.peg.1839 or Soil538|Soil538.peg.1498 or Soil538|Soil538.peg.5423 or Soil538|Soil538.peg.2762 or Soil538|Soil538.peg.307 or Soil538|Soil538.peg.2893

358. MNXR118595_c
   H+ + Hexanoyl CoA + an oxidized electron-transfer flavoprotein <=> Trans-Hex-2-enoyl-CoA + a reduced electron-transfer flavoprotein  (cytosol)
   Genes: Soil538|Soil538.peg.1420 or Soil538|Soil538.peg.2757 or Soil538|Soil538.peg.845 or Soil538|Soil538.peg.4514 or Soil538|Soil538.peg.92 or Soil538|Soil538.peg.5423 or Soil538|Soil538.peg.211 or Soil538|Soil538.peg.462 or Soil538|Soil538.peg.900 or Soil538|Soil538.peg.2653 or Soil538|Soil538.peg.206 or Soil538|Soil538.peg.4269

359. MNXR115742_c
   H+ + Butanoyl-CoA + an oxidized electron-transfer flavoprotein <=> Crotonoyl-CoA + a reduced electron-transfer flavoprotein  (cytosol)
   Genes: Soil538|Soil538.peg.2256 or Soil538|Soil538.peg.3966 or Soil538|Soil538.peg.4268

360. MNXR95305_c
   H+ + Nicotinamide adenine dinucleotide - reduced + Crotonoyl-CoA => Butanoyl-CoA + Nicotinamide adenine dinucleotide  (cytosol)
   Genes: Soil538|Soil538.peg.1859 or Soil538|Soil538.peg.4514 or Soil538|Soil538.peg.4707 or Soil538|Soil538.peg.845 or Soil538|Soil538.peg.92

361. MNXR106854_c
   Butanoyl-CoA + Acetate <=> Acetyl-CoA + butanoate  (cytosol)
   Genes: Soil538|Soil538.peg.4448

362. MNXR100911_c
   23 H+ + Acetyl-CoA + 8 Malonyl-CoA + 16 Nicotinamide adenine dinucleotide phosphate - reduced => 9 Coenzyme A + 8 CO2 + 7 H2O + Octadecanoate (n-C18:0) + 16 Nicotinamide adenine dinucleotide phosphate  (cytosol)
   Genes: Soil538|Soil538.peg.1515 or Soil538|Soil538.peg.1706 or (Soil538|Soil538.peg.1514 and Soil538|Soil538.peg.1706)

363. MNXR99164_c
   Coenzyme A + Octadecanoate (n-C18:0) + ATP => Diphosphate + AMP + Stearoyl-CoA (n-C18:0CoA)  (cytosol)
   Genes: Soil538|Soil538.peg.2800

364. MNXR95317_c
   Stearoyl-CoA (n-C18:0CoA) + Flavin adenine dinucleotide oxidized <=> Flavin adenine dinucleotide reduced + Trans-Octadec-2-enoyl-CoA  (cytosol)
   Genes: Soil538|Soil538.peg.1749 or Soil538|Soil538.peg.2771 or Soil538|Soil538.peg.3086 or Soil538|Soil538.peg.3577 or Soil538|Soil538.peg.4268 or Soil538|Soil538.peg.848 or Soil538|Soil538.peg.855

365. MNXR96942_c
   Octadecenoyl-CoA (n-C18:1CoA) <=> Trans-Octadec-2-enoyl-CoA  (cytosol)
   Genes: Soil538|Soil538.peg.213 or Soil538|Soil538.peg.2142 or Soil538|Soil538.peg.239 or Soil538|Soil538.peg.2843 or Soil538|Soil538.peg.4303

366. MNXR97240_c
   H+ + Stearoyl-CoA (n-C18:0CoA) + O2 + Nicotinamide adenine dinucleotide phosphate - reduced => Octadecenoyl-CoA (n-C18:1CoA) + 2 H2O + Nicotinamide adenine dinucleotide phosphate  (cytosol)
   Genes: Soil538|Soil538.peg.1639 or Soil538|Soil538.peg.5360

367. MNXR99134_c
   Octadecenoyl-CoA (n-C18:1CoA) + H2O => H+ + Coenzyme A + Octadecenoate (n-C18:1)  (cytosol)
   Genes: Soil538|Soil538.peg.632 or Soil538|Soil538.peg.669

368. MNXR99168_c
   Coenzyme A + ATP + Octadecenoate (n-C18:1) => Diphosphate + AMP + Octadecenoyl-CoA (n-C18:1CoA)  (cytosol)
   Genes: Soil538|Soil538.peg.1558 or Soil538|Soil538.peg.2800 or Soil538|Soil538.peg.4038 or Soil538|Soil538.peg.754

369. MNXR99246_c
   9 Coenzyme A + 8 H2O + ATP + Octadecenoate (n-C18:1) + 7 Flavin adenine dinucleotide oxidized + 8 Nicotinamide adenine dinucleotide => 8 H+ + 8 Nicotinamide adenine dinucleotide - reduced + Diphosphate + AMP + 9 Acetyl-CoA + 7 Flavin adenine dinucleotide reduced  (cytosol)
   Genes: Soil538|Soil538.peg.1615 and Soil538|Soil538.peg.1616 and Soil538|Soil538.peg.3189 and Soil538|Soil538.peg.4981

370. MNXR100913_c
   H+ + Malonyl-[acyl-carrier protein] + Acetyl-CoA => Coenzyme A + Acetoacetyl-ACP + CO2  (cytosol)
   Genes: Soil538|Soil538.peg.1515 or Soil538|Soil538.peg.3727

371. MNXR94950_c
   H+ + Acetoacetyl-ACP + Nicotinamide adenine dinucleotide phosphate - reduced <=> Nicotinamide adenine dinucleotide phosphate + (3R)-3-Hydroxyacyl-[acyl-carrier protein]  (cytosol)
   Genes: Soil538|Soil538.peg.154 or Soil538|Soil538.peg.1706 or Soil538|Soil538.peg.1747 or Soil538|Soil538.peg.186 or Soil538|Soil538.peg.2363 or Soil538|Soil538.peg.2790 or Soil538|Soil538.peg.2838 or Soil538|Soil538.peg.4328

372. MNXR94885_c
   (3R)-3-Hydroxyacyl-[acyl-carrier protein] => H2O + But-2-enoyl-[acyl-carrier protein]  (cytosol)

373. MNXR97863_c
   H+ + Nicotinamide adenine dinucleotide - reduced + But-2-enoyl-[acyl-carrier protein] => Nicotinamide adenine dinucleotide + Butyryl-ACP (n-C4:0ACP)  (cytosol)
   Genes: Soil538|Soil538.peg.5434

374. MNXR94963_c
   H+ + Malonyl-[acyl-carrier protein] + Butyryl-ACP (n-C4:0ACP) => CO2 + 3-Oxohexanoyl-[acyl-carrier protein] + Acyl carrier protein  (cytosol)
   Genes: Soil538|Soil538.peg.3727

375. MNXR94952_c
   H+ + 3-Oxohexanoyl-[acyl-carrier protein] + Nicotinamide adenine dinucleotide phosphate - reduced <=> (R)-3-Hydroxyhexanoyl-[acyl-carrier protein] + Nicotinamide adenine dinucleotide phosphate  (cytosol)
   Genes: Soil538|Soil538.peg.154 or Soil538|Soil538.peg.1706 or Soil538|Soil538.peg.1747 or Soil538|Soil538.peg.186 or Soil538|Soil538.peg.2363 or Soil538|Soil538.peg.2790 or Soil538|Soil538.peg.2838 or Soil538|Soil538.peg.4328

376. MNXR94887_c
   (R)-3-Hydroxyhexanoyl-[acyl-carrier protein] => H2O + Trans-Hex-2-enoyl-[acyl-carrier protein]  (cytosol)

377. MNXR97865_c
   H+ + Nicotinamide adenine dinucleotide - reduced + Trans-Hex-2-enoyl-[acyl-carrier protein] => Nicotinamide adenine dinucleotide + Hexanoyl-ACP (n-C6:0ACP)  (cytosol)
   Genes: Soil538|Soil538.peg.5434

378. MNXR94964_c
   H+ + Malonyl-[acyl-carrier protein] + Hexanoyl-ACP (n-C6:0ACP) => CO2 + 3-Oxooctanoyl-[acyl-carrier protein] + Acyl carrier protein  (cytosol)
   Genes: Soil538|Soil538.peg.3727

379. MNXR94953_c
   H+ + 3-Oxooctanoyl-[acyl-carrier protein] + Nicotinamide adenine dinucleotide phosphate - reduced => (R)-3-Hydroxyoctanoyl-[acyl-carrier protein] + Nicotinamide adenine dinucleotide phosphate  (cytosol)
   Genes: Soil538|Soil538.peg.2766 or Soil538|Soil538.peg.3088 or Soil538|Soil538.peg.1751 or Soil538|Soil538.peg.1558 or Soil538|Soil538.peg.1758 or Soil538|Soil538.peg.1747 or Soil538|Soil538.peg.3287 or Soil538|Soil538.peg.2082 or Soil538|Soil538.peg.1683 or Soil538|Soil538.peg.2790 or Soil538|Soil538.peg.2891 or Soil538|Soil538.peg.2174 or Soil538|Soil538.peg.2672 or Soil538|Soil538.peg.3297 or Soil538|Soil538.peg.2752

380. MNXR94888_c
   (R)-3-Hydroxyoctanoyl-[acyl-carrier protein] => H2O + Trans-Oct-2-enoyl-[acyl-carrier protein]  (cytosol)

381. MNXR97867_c
   H+ + Nicotinamide adenine dinucleotide - reduced + Trans-Oct-2-enoyl-[acyl-carrier protein] => Nicotinamide adenine dinucleotide + Octanoyl-ACP (n-C8:0ACP)  (cytosol)
   Genes: Soil538|Soil538.peg.5434

382. MNXR109249_c
   H+ + Nicotinamide adenine dinucleotide - reduced + Trans-Oct-2-enoyl-[acyl-carrier protein] => Nicotinamide adenine dinucleotide + Octanoyl ACP  (cytosol)
   Genes: Soil538|Soil538.peg.4107

383. MNXR122924_c
   H+ + Malonyl-CoA + Octanoyl ACP <=> Coenzyme A + CO2 + 3-Oxodecanoyl-[acyl-carrier protein]  (cytosol)
   Genes: Soil538|Soil538.peg.1717 or Soil538|Soil538.peg.2672 or Soil538|Soil538.peg.2766 or Soil538|Soil538.peg.1751 or Soil538|Soil538.peg.1558 or Soil538|Soil538.peg.1758 or Soil538|Soil538.peg.3287 or Soil538|Soil538.peg.2891 or Soil538|Soil538.peg.2174 or Soil538|Soil538.peg.1515 or Soil538|Soil538.peg.3297 or Soil538|Soil538.peg.2752

384. MNXR109250_c
   H+ + Trans-Oct-2-enoyl-[acyl-carrier protein] + Nicotinamide adenine dinucleotide phosphate - reduced => Nicotinamide adenine dinucleotide phosphate + Octanoyl ACP  (cytosol)
   Genes: Soil538|Soil538.peg.1514 or Soil538|Soil538.peg.4996

385. MNXR122923_c
   H+ + Hexanoyl ACP + Malonyl-CoA <=> Coenzyme A + CO2 + 3-Oxooctanoyl-[acyl-carrier protein]  (cytosol)
   Genes: Soil538|Soil538.peg.1717 or Soil538|Soil538.peg.2672 or Soil538|Soil538.peg.2766 or Soil538|Soil538.peg.1751 or Soil538|Soil538.peg.1558 or Soil538|Soil538.peg.1758 or Soil538|Soil538.peg.3287 or Soil538|Soil538.peg.2891 or Soil538|Soil538.peg.2174 or Soil538|Soil538.peg.1515 or Soil538|Soil538.peg.3297 or Soil538|Soil538.peg.2752

386. MNXR138014_c
   H2O + Acyl carrier protein => H+ + Apoprotein + Pantetheine 4'-phosphate  (cytosol)

387. MNXR95403_c
   Coenzyme A + Apoprotein => H+ + Adenosine 3',5'-bisphosphate + Acyl carrier protein  (cytosol)
   Genes: Soil538|Soil538.peg.117

388. MNXR96321_c
   H2O + Adenosine 3',5'-bisphosphate => AMP + Phosphate  (cytosol)
   Genes: Soil538|Soil538.peg.1115 or Soil538|Soil538.peg.5299

389. MNXR103164_c
   Acyl carrier protein + Phthiocerol precursor bound coenzyme A <=> Coenzyme A + Phthiocerol precursor bound ACP  (cytosol)

390. MNXR103160_c
   H2O + Phthiocerol precursor bound ACP => H+ + Acyl carrier protein + Phthiocerol precursor  (cytosol)
   Genes: Soil538|Soil538.peg.4730

391. MNXR99208_c
   Coenzyme A + ATP + Phthiocerol precursor => Diphosphate + AMP + Phthiocerol precursor bound coenzyme A  (cytosol)
   Genes: Soil538|Soil538.peg.4731

392. MNXR123649_c
   Coenzyme A + Myristoyl ACP <=> Tetradecanoyl-CoA (n-C14:0CoA) + Acyl carrier protein  (cytosol)
   Genes: Soil538|Soil538.peg.2059 or Soil538|Soil538.peg.4739 or Soil538|Soil538.peg.978 or Soil538|Soil538.peg.4604

393. MNXR126823_c
   Tetradecanoyl-CoA (n-C14:0CoA) + Glycerol 3-phosphate => Coenzyme A + 1-tetradecanoyl-sn-glycerol 3-phosphate  (cytosol)
   Genes: Soil538|Soil538.peg.61

394. MNXR95559_c
   1-tetradecanoyl-sn-glycerol 3-phosphate + Myristoyl-ACP (n-C14:0ACP) => 1,2-ditetradecanoyl-sn-glycerol 3-phosphate + Acyl carrier protein  (cytosol)
   Genes: Soil538|Soil538.peg.2428 or Soil538|Soil538.peg.759

395. MNXR97155_c
   H+ + 1,2-ditetradecanoyl-sn-glycerol 3-phosphate + CTP => Diphosphate + CDP-1,2-ditetradecanoylglycerol  (cytosol)
   Genes: Soil538|Soil538.peg.578

396. MNXR102590_c
   CDP-1,2-ditetradecanoylglycerol + Glycerol 3-phosphate => H+ + CMP + Phosphatidylglycerophosphate (ditetradecanoyl, n-C14:0)  (cytosol)

397. MNXR114020_c
   H+ + Coenzyme A + hexadecanoyl acp <=> Palmitoyl-CoA (n-C16:0CoA) + Acyl carrier protein  (cytosol)
   Genes: Soil538|Soil538.peg.4604 or Soil538|Soil538.peg.978 or Soil538|Soil538.peg.4739 or Soil538|Soil538.peg.2059

398. MNXR99131_c
   H2O + Palmitoyl-CoA (n-C16:0CoA) => H+ + Hexadecanoate (n-C16:0) + Coenzyme A  (cytosol)
   Genes: Soil538|Soil538.peg.4038 or Soil538|Soil538.peg.632 or Soil538|Soil538.peg.669

399. MNXR99257_c
   Hexadecanoate (n-C16:0) + 8 Coenzyme A + 7 H2O + ATP + 7 Flavin adenine dinucleotide oxidized + 7 Nicotinamide adenine dinucleotide => 7 H+ + 7 Nicotinamide adenine dinucleotide - reduced + Diphosphate + AMP + 8 Acetyl-CoA + 7 Flavin adenine dinucleotide reduced  (cytosol)
   Genes: (Soil538|Soil538.peg.5421 and Soil538|Soil538.peg.5491) or (Soil538|Soil538.peg.1615 and Soil538|Soil538.peg.1616 and Soil538|Soil538.peg.3189 and Soil538|Soil538.peg.4981)

400. MNXR100915_c
   22 H+ + Acetyl-CoA + 8 Malonyl-CoA + 15 Nicotinamide adenine dinucleotide phosphate - reduced => 9 Coenzyme A + 8 CO2 + 7 H2O + Octadecenoate (n-C18:1) + 15 Nicotinamide adenine dinucleotide phosphate  (cytosol)
   Genes: Soil538|Soil538.peg.1515 or Soil538|Soil538.peg.1706 or (Soil538|Soil538.peg.1514 and Soil538|Soil538.peg.1706)

401. MNXR122919_c
   Coenzyme A + ATP + Octadecenoate (n-C18:1) => Diphosphate + AMP + oleoyl-CoA  (cytosol)
   Genes: Soil538|Soil538.peg.1717 or Soil538|Soil538.peg.2766 or Soil538|Soil538.peg.1751 or Soil538|Soil538.peg.3299 or Soil538|Soil538.peg.1758 or Soil538|Soil538.peg.2800 or Soil538|Soil538.peg.3287 or Soil538|Soil538.peg.1752 or Soil538|Soil538.peg.2891 or Soil538|Soil538.peg.2672 or Soil538|Soil538.peg.3297 or Soil538|Soil538.peg.2752

402. MNXR111750_c
   2 H2O + oleoyl-CoA => H+ + Coenzyme A + Octadecenoate (n-C18:1)  (cytosol)
   Genes: Soil538|Soil538.peg.352 or Soil538|Soil538.peg.669

403. MNXR100917_c
   17 H+ + Acetyl-CoA + 6 Malonyl-CoA + 12 Nicotinamide adenine dinucleotide phosphate - reduced => 7 Coenzyme A + 6 CO2 + Tetradecanoate (n-C14:0) + 5 H2O + 12 Nicotinamide adenine dinucleotide phosphate  (cytosol)
   Genes: Soil538|Soil538.peg.1515 or Soil538|Soil538.peg.1706 or (Soil538|Soil538.peg.1514 and Soil538|Soil538.peg.1706)

404. MNXR99396_c
   3 H+ + Tetradecanoate (n-C14:0) + Malonyl-CoA + 2 Nicotinamide adenine dinucleotide phosphate - reduced => Hexadecanoate (n-C16:0) + Coenzyme A + CO2 + H2O + 2 Nicotinamide adenine dinucleotide phosphate  (cytosol)
   Genes: Soil538|Soil538.peg.3700 or (Soil538|Soil538.peg.118 and Soil538|Soil538.peg.4107 and Soil538|Soil538.peg.847)

405. MNXR99402_c
   3 H+ + Hexadecanoate (n-C16:0) + Malonyl-CoA + 2 Nicotinamide adenine dinucleotide phosphate - reduced => Coenzyme A + CO2 + H2O + Octadecanoate (n-C18:0) + 2 Nicotinamide adenine dinucleotide phosphate  (cytosol)
   Genes: Soil538|Soil538.peg.3700 or (Soil538|Soil538.peg.118 and Soil538|Soil538.peg.4107 and Soil538|Soil538.peg.847)

406. MNXR99259_c
   9 Coenzyme A + 8 H2O + Octadecanoate (n-C18:0) + ATP + 8 Flavin adenine dinucleotide oxidized + 8 Nicotinamide adenine dinucleotide => 8 H+ + 8 Nicotinamide adenine dinucleotide - reduced + Diphosphate + AMP + 9 Acetyl-CoA + 8 Flavin adenine dinucleotide reduced  (cytosol)
   Genes: (Soil538|Soil538.peg.5421 and Soil538|Soil538.peg.5491) or (Soil538|Soil538.peg.1615 and Soil538|Soil538.peg.1616 and Soil538|Soil538.peg.3189 and Soil538|Soil538.peg.4981)

407. MNXR100923_c
   19 H+ + Acetyl-CoA + 7 Malonyl-CoA + 13 Nicotinamide adenine dinucleotide phosphate - reduced => 8 Coenzyme A + 7 CO2 + 6 H2O + 13 Nicotinamide adenine dinucleotide phosphate + Hexadecenoate (n-C16:1)  (cytosol)
   Genes: Soil538|Soil538.peg.1515 or Soil538|Soil538.peg.1706 or (Soil538|Soil538.peg.1514 and Soil538|Soil538.peg.1706)

408. MNXR100924_c
   20 H+ + Acetyl-CoA + 7 Malonyl-CoA + 14 Nicotinamide adenine dinucleotide phosphate - reduced => Hexadecanoate (n-C16:0) + 8 Coenzyme A + 7 CO2 + 6 H2O + 14 Nicotinamide adenine dinucleotide phosphate  (cytosol)
   Genes: Soil538|Soil538.peg.1515 or Soil538|Soil538.peg.1706 or (Soil538|Soil538.peg.1514 and Soil538|Soil538.peg.1706)

409. MNXR99406_c
   4 H+ + Hexadecanoate (n-C16:0) + O2 + Malonyl-CoA + 3 Nicotinamide adenine dinucleotide phosphate - reduced => Coenzyme A + CO2 + 3 H2O + Octadecenoate (n-C18:1) + 3 Nicotinamide adenine dinucleotide phosphate  (cytosol)
   Genes: Soil538|Soil538.peg.118 and Soil538|Soil538.peg.4107 and Soil538|Soil538.peg.847

410. MNXR101144_c
   H2O + 1-hexadecanoyl-sn-glycerol 3-phosphate <=> 2 H+ + Hexadecanoate (n-C16:0) + Glycerol 3-phosphate  (cytosol)
   Genes: Soil538|Soil538.peg.594

411. MNXR99854_c
   Glycerol 3-phosphate + Dodecanoyl-ACP (n-C12:0ACP) => 1-dodecanoyl-sn-glycerol 3-phosphate + Acyl carrier protein  (cytosol)

412. MNXR135842_c
   H2O + 1-dodecanoyl-sn-glycerol 3-phosphate <=> H+ + ddca + Glycerol 3-phosphate  (cytosol)
   Genes: Soil538|Soil538.peg.594

413. MNXR120051_c
   Coenzyme A + ATP + ddca <=> Diphosphate + AMP + Dodecanoyl-CoA (n-C12:0CoA)  (cytosol)
   Genes: Soil538|Soil538.peg.1717 or Soil538|Soil538.peg.2766 or Soil538|Soil538.peg.1751 or Soil538|Soil538.peg.3299 or Soil538|Soil538.peg.1758 or Soil538|Soil538.peg.2800 or Soil538|Soil538.peg.3287 or Soil538|Soil538.peg.1752 or Soil538|Soil538.peg.2891 or Soil538|Soil538.peg.2672 or Soil538|Soil538.peg.3297 or Soil538|Soil538.peg.2752

414. MNXR95299_c
   Flavin adenine dinucleotide oxidized + Dodecanoyl-CoA (n-C12:0CoA) => Flavin adenine dinucleotide reduced + Trans-Dodec-2-enoyl-CoA  (cytosol)
   Genes: Soil538|Soil538.peg.1749 or Soil538|Soil538.peg.2771 or Soil538|Soil538.peg.3086 or Soil538|Soil538.peg.3577 or Soil538|Soil538.peg.4268 or Soil538|Soil538.peg.848 or Soil538|Soil538.peg.855

415. MNXR95314_c
   Dodecanoyl CoA n C120CoA + Nicotinamide adenine dinucleotide <=> H+ + Nicotinamide adenine dinucleotide - reduced + Trans-Dodec-2-enoyl-CoA  (cytosol)
   Genes: Soil538|Soil538.peg.4514 or Soil538|Soil538.peg.845

416. MNXR97890_c
   (S)-3-Hydroxydodecanoyl-CoA <=> H2O + Trans-Dodec-2-enoyl-CoA  (cytosol)
   Genes: Soil538|Soil538.peg.213 or Soil538|Soil538.peg.2142 or Soil538|Soil538.peg.239 or Soil538|Soil538.peg.2843 or Soil538|Soil538.peg.4303 or Soil538|Soil538.peg.5333

417. MNXR95313_c
   H+ + Nicotinamide adenine dinucleotide - reduced + Trans-Dodec-2-enoyl-CoA => Dodecanoyl-CoA (n-C12:0CoA) + Nicotinamide adenine dinucleotide  (cytosol)
   Genes: Soil538|Soil538.peg.2653 or Soil538|Soil538.peg.3577 or Soil538|Soil538.peg.215 or Soil538|Soil538.peg.3966 or Soil538|Soil538.peg.4268 or Soil538|Soil538.peg.3511 or Soil538|Soil538.peg.1750 or Soil538|Soil538.peg.2757 or Soil538|Soil538.peg.1324 or Soil538|Soil538.peg.2887 or Soil538|Soil538.peg.211 or Soil538|Soil538.peg.1498 or Soil538|Soil538.peg.1839 or Soil538|Soil538.peg.2762 or Soil538|Soil538.peg.5423 or Soil538|Soil538.peg.2893 or Soil538|Soil538.peg.307

418. MNXR99128_c
   H2O + Dodecanoyl-CoA (n-C12:0CoA) => H+ + Coenzyme A + Dodecanoate (n-C12:0)  (cytosol)
   Genes: Soil538|Soil538.peg.632 or Soil538|Soil538.peg.669

419. MNXR99390_c
   3 H+ + Dodecanoate (n-C12:0) + Malonyl-CoA + 2 Nicotinamide adenine dinucleotide phosphate - reduced => Coenzyme A + CO2 + Tetradecanoate (n-C14:0) + H2O + 2 Nicotinamide adenine dinucleotide phosphate  (cytosol)
   Genes: Soil538|Soil538.peg.3700 or (Soil538|Soil538.peg.118 and Soil538|Soil538.peg.4107 and Soil538|Soil538.peg.847)

420. MNXR99400_c
   4 H+ + Tetradecanoate (n-C14:0) + O2 + Malonyl-CoA + 3 Nicotinamide adenine dinucleotide phosphate - reduced => Coenzyme A + CO2 + 3 H2O + 3 Nicotinamide adenine dinucleotide phosphate + Hexadecenoate (n-C16:1)  (cytosol)
   Genes: Soil538|Soil538.peg.118 and Soil538|Soil538.peg.4107 and Soil538|Soil538.peg.847

421. MNXR122907_c
   2 H2O + Dodecanoyl-CoA (n-C12:0CoA) => H+ + Coenzyme A + ddca  (cytosol)
   Genes: Soil538|Soil538.peg.352 or Soil538|Soil538.peg.669

422. MNXR118590_c
   H+ + Dodecanoyl-CoA (n-C12:0CoA) + an oxidized electron-transfer flavoprotein <=> Trans-Dodec-2-enoyl-CoA + a reduced electron-transfer flavoprotein  (cytosol)
   Genes: Soil538|Soil538.peg.1420 or Soil538|Soil538.peg.5423 or Soil538|Soil538.peg.211 or Soil538|Soil538.peg.462 or Soil538|Soil538.peg.900 or Soil538|Soil538.peg.2653 or Soil538|Soil538.peg.206 or Soil538|Soil538.peg.4269

423. MNXR115026_c
   H+ + 2-Methylbutanoyl-CoA + an oxidized electron-transfer flavoprotein <=> Trans-2-Methylbut-2-enoyl-CoA + a reduced electron-transfer flavoprotein  (cytosol)
   Genes: Soil538|Soil538.peg.92

424. MNXR116208_c
   H+ + cyclohex-1-ene-1-carbonyl-CoA + an oxidized electron-transfer flavoprotein <=> cyclohex-1,5-diene-1-carbonyl-CoA + a reduced electron-transfer flavoprotein  (cytosol)
   Genes: Soil538|Soil538.peg.4514

425. MNXR118568_c
   H+ + Octanoyl-CoA (n-C8:0CoA) + an oxidized electron-transfer flavoprotein <=> Trans-Oct-2-enoyl-CoA + a reduced electron-transfer flavoprotein  (cytosol)
   Genes: Soil538|Soil538.peg.1420 or Soil538|Soil538.peg.5423 or Soil538|Soil538.peg.211 or Soil538|Soil538.peg.462 or Soil538|Soil538.peg.900 or Soil538|Soil538.peg.2653 or Soil538|Soil538.peg.206 or Soil538|Soil538.peg.4269

426. MNXR116210_c
   H+ + cyclohexane-1-carbonyl-CoA + an oxidized electron-transfer flavoprotein <=> cyclohex-1-ene-1-carbonyl-CoA + a reduced electron-transfer flavoprotein  (cytosol)
   Genes: Soil538|Soil538.peg.2757 or Soil538|Soil538.peg.845 or Soil538|Soil538.peg.4514 or Soil538|Soil538.peg.92 or Soil538|Soil538.peg.3511 or Soil538|Soil538.peg.3577 or Soil538|Soil538.peg.5423 or Soil538|Soil538.peg.211 or Soil538|Soil538.peg.462 or Soil538|Soil538.peg.215

427. MNXR95304_c
   Flavin adenine dinucleotide oxidized + Octanoyl-CoA (n-C8:0CoA) <=> Flavin adenine dinucleotide reduced + Trans-Oct-2-enoyl-CoA  (cytosol)
   Genes: Soil538|Soil538.peg.1749 or Soil538|Soil538.peg.2771 or Soil538|Soil538.peg.3086 or Soil538|Soil538.peg.3577 or Soil538|Soil538.peg.4268 or Soil538|Soil538.peg.848 or Soil538|Soil538.peg.855

428. MNXR97888_c
   (S)-3-Hydroxyoctanoyl-CoA <=> H2O + Trans-Oct-2-enoyl-CoA  (cytosol)
   Genes: Soil538|Soil538.peg.130 or Soil538|Soil538.peg.213 or Soil538|Soil538.peg.2142 or Soil538|Soil538.peg.239 or Soil538|Soil538.peg.2843 or Soil538|Soil538.peg.4303 or Soil538|Soil538.peg.5333

429. MNXR95310_c
   H+ + Nicotinamide adenine dinucleotide - reduced + Trans-Oct-2-enoyl-CoA => Octanoyl-CoA (n-C8:0CoA) + Nicotinamide adenine dinucleotide  (cytosol)
   Genes: Soil538|Soil538.peg.307 or Soil538|Soil538.peg.2893 or Soil538|Soil538.peg.2762 or Soil538|Soil538.peg.5423 or Soil538|Soil538.peg.1498 or Soil538|Soil538.peg.1839 or Soil538|Soil538.peg.211 or Soil538|Soil538.peg.1324 or Soil538|Soil538.peg.2887 or Soil538|Soil538.peg.2757 or Soil538|Soil538.peg.3511 or Soil538|Soil538.peg.1750 or Soil538|Soil538.peg.3966 or Soil538|Soil538.peg.4268 or Soil538|Soil538.peg.3577 or Soil538|Soil538.peg.215 or Soil538|Soil538.peg.2653

430. MNXR99140_c
   H2O + Octanoyl-CoA (n-C8:0CoA) => H+ + Coenzyme A + Octanoate (n-C8:0)  (cytosol)
   Genes: Soil538|Soil538.peg.632 or Soil538|Soil538.peg.669

431. MNXR99205_c
   Coenzyme A + ATP + Octanoate (n-C8:0) => Diphosphate + AMP + Octanoyl-CoA (n-C8:0CoA)  (cytosol)
   Genes: Soil538|Soil538.peg.2800 or Soil538|Soil538.peg.339

432. MNXR97894_c
   H2O + Trans-2-Methylbut-2-enoyl-CoA => (S)-3-Hydroxy-2-methylbutyryl-CoA  (cytosol)
   Genes: Soil538|Soil538.peg.1546 or Soil538|Soil538.peg.1759 or Soil538|Soil538.peg.1826 or Soil538|Soil538.peg.1734

433. MNXR100550_c
   (S)-3-Hydroxy-2-methylbutyryl-CoA + Nicotinamide adenine dinucleotide <=> H+ + Nicotinamide adenine dinucleotide - reduced + 2-Methyl-3-acetoacetyl-CoA  (cytosol)

434. MNXR95195_c
   Coenzyme A + 2-Methyl-3-acetoacetyl-CoA => Acetyl-CoA + Propanoyl-CoA  (cytosol)
   Genes: Soil538|Soil538.peg.4451 or Soil538|Soil538.peg.5337

435. MNXR101347_c
   H2O + Acetyl-CoA + Glyoxylate => H+ + Coenzyme A + L-Malate  (cytosol)
   Genes: Soil538|Soil538.peg.4764

436. MNXR99705_c
   H2O + Fumarate <=> L-Malate  (cytosol)
   Genes: Soil538|Soil538.peg.5364

437. MNXR101440_c
   Ubiquinone-8 + L-Malate => Ubiquinol-8 + Oxaloacetate  (cytosol)
   Genes: Soil538|Soil538.peg.593

438. MNXR102487_c
   Oxaloacetate + GTP => CO2 + GDP + Phosphoenolpyruvate  (cytosol)
   Genes: Soil538|Soil538.peg.2750

439. MNXR97218_c
   H2O + D-Erythrose 4-phosphate + Phosphoenolpyruvate => 2-Dehydro-3-deoxy-D-arabino-heptonate 7-phosphate + Phosphate  (cytosol)
   Genes: Soil538|Soil538.peg.1058

440. MNXR97447_c
   2-Dehydro-3-deoxy-D-arabino-heptonate 7-phosphate => 3-Dehydroquinate + Phosphate  (cytosol)
   Genes: Soil538|Soil538.peg.2705

441. MNXR97449_c
   3-Dehydroquinate => H2O + 3-Dehydroshikimate  (cytosol)
   Genes: Soil538|Soil538.peg.4438

442. MNXR97453_c
   3-Dehydroshikimate => H2O + 3,4-Dihydroxybenzoate  (cytosol)
   Genes: Soil538|Soil538.peg.4439

443. MNXR102399_c
   3,4-Dihydroxybenzoate + O2 => 2 H+ + Cis,cis-Butadiene-1,2,4-tricarboxylate  (cytosol)
   Genes: Soil538|Soil538.peg.4444 and Soil538|Soil538.peg.4445

444. MNXR101765_c
   H+ + Cis,cis-Butadiene-1,2,4-tricarboxylate => 4-Carboxymuconolactone  (cytosol)
   Genes: Soil538|Soil538.peg.4446

445. MNXR94999_c
   H+ + 4-Carboxymuconolactone => CO2 + 5-Oxo-4,5-dihydrofuran-2-acetate  (cytosol)
   Genes: Soil538|Soil538.peg.4447

446. MNXR101766_c
   Mucolactone <=> 5-Oxo-4,5-dihydrofuran-2-acetate  (cytosol)
   Genes: Soil538|Soil538.peg.2870

447. MNXR102247_c
   H2O + 5-Oxo-4,5-dihydrofuran-2-acetate => H+ + 3-Oxoadipate  (cytosol)
   Genes: Soil538|Soil538.peg.4450

448. MNXR94940_c
   3-Oxoadipate + Succinyl-CoA => 3-Oxoadipyl-CoA + Succinate  (cytosol)
   Genes: Soil538|Soil538.peg.1827

449. MNXR94967_c
   Coenzyme A + 3-Oxoadipyl-CoA => Acetyl-CoA + Succinyl-CoA  (cytosol)
   Genes: Soil538|Soil538.peg.4451 or Soil538|Soil538.peg.5337 or Soil538|Soil538.peg.846

450. MNXR102430_c
   Coenzyme A + S-Acetyldihydrolipoamide <=> Dihydrolipoamide + Acetyl-CoA  (cytosol)
   Genes: Soil538|Soil538.peg.87

451. MNXR100066_c
   Dihydrolipoamide + Nicotinamide adenine dinucleotide => H+ + Nicotinamide adenine dinucleotide - reduced + Lipoamide  (cytosol)
   Genes: Soil538|Soil538.peg.2591 or Soil538|Soil538.peg.3181 or (Soil538|Soil538.peg.3833 and Soil538|Soil538.peg.4622)

452. MNXR95657_c
   H+ + Lipoamide + 2-Oxoglutarate <=> CO2 + S Succinyldihydrolipoamide  (cytosol)

453. MNXR95656_c
   Coenzyme A + S Succinyldihydrolipoamide => Dihydrolipoamide + Succinyl-CoA  (cytosol)
   Genes: Soil538|Soil538.peg.1020

454. MNXR97451_c
   Dihydrolipoamide + Isobutyryl-CoA <=> Coenzyme A + S 2 Methylpropionyl dihydrolipoamide  (cytosol)
   Genes: Soil538|Soil538.peg.87 or Soil538|Soil538.peg.1020 or Soil538|Soil538.peg.1517

455. MNXR142260_c
   Lipoamide + 2 Methyl 1 hydroxypropyl TPP <=> Thiamine diphosphate + S 2 Methylpropionyl dihydrolipoamide  (cytosol)
   Genes: Soil538|Soil538.peg.421 or (Soil538|Soil538.peg.88 and Soil538|Soil538.peg.421) or Soil538|Soil538.peg.89 or Soil538|Soil538.peg.1519

456. MNXR102429_c
   Lipoamide + 2 Hydroxyethyl ThPP <=> Thiamine diphosphate + S-Acetyldihydrolipoamide  (cytosol)
   Genes: Soil538|Soil538.peg.980 or Soil538|Soil538.peg.1518

457. MNXR105357_c
   Lipoamide + 3 Carboxy 1 hydroxypropyl ThPP <=> Thiamine diphosphate + S Succinyldihydrolipoamide  (cytosol)
   Genes: Soil538|Soil538.peg.5541

458. MNXR142263_c
   H+ + Thiamine diphosphate + (S)-3-Methyl-2-oxopentanoate => CO2 + 2 Methyl 1 hydroxybutyl TPP  (cytosol)
   Genes: Soil538|Soil538.peg.421 or (Soil538|Soil538.peg.88 and Soil538|Soil538.peg.1519) or Soil538|Soil538.peg.421 or Soil538|Soil538.peg.89

459. MNXR142262_c
   Lipoamide + 3 Methyl 1 hydroxybutyl TPP <=> S 3 Methylbutanoyl dihydrolipoamide E + Thiamine diphosphate  (cytosol)
   Genes: Soil538|Soil538.peg.88 or (Soil538|Soil538.peg.421 and Soil538|Soil538.peg.421) or Soil538|Soil538.peg.89 or Soil538|Soil538.peg.1519

460. MNXR142209_c
   Dihydrolipoamide + Isovaleryl-CoA <=> Coenzyme A + S 3 Methylbutanoyl dihydrolipoamide E  (cytosol)
   Genes: Soil538|Soil538.peg.87 or Soil538|Soil538.peg.1020 or Soil538|Soil538.peg.1517

461. MNXR107132_c
   4-Methyl-2-oxopentanoate + Enzyme N6-(lipoyl)lysine <=> CO2 + S 3 Methylbutanoyl dihydrolipoamide E  (cytosol)
   Genes: Soil538|Soil538.peg.89 or Soil538|Soil538.peg.88 or Soil538|Soil538.peg.3553 or Soil538|Soil538.peg.1518 or Soil538|Soil538.peg.421

462. MNXR108654_c
   Isovaleryl-CoA + Enzyme N6-(dihydrolipoyl)lysine <=> Coenzyme A + S 3 Methylbutanoyl dihydrolipoamide E  (cytosol)
   Genes: Soil538|Soil538.peg.1020

463. MNXR102428_c
   H+ + Pyruvate + Thiamine diphosphate => CO2 + 2 Hydroxyethyl ThPP  (cytosol)
   Genes: (Soil538|Soil538.peg.741 and Soil538|Soil538.peg.742) or Soil538|Soil538.peg.980 or Soil538|Soil538.peg.1518

464. MNXR107912_c
   Thiamine diphosphate + ALCTT <=> 2 Hydroxyethyl ThPP + Pyruvate  (cytosol)
   Genes: Soil538|Soil538.peg.741 and Soil538|Soil538.peg.742

465. MNXR134462_c
   2-Oxobutanoate + 2 Hydroxyethyl ThPP <=> 2 Aceto 2 hydroxybutanoate + Thiamine diphosphate  (cytosol)
   Genes: Soil538|Soil538.peg.741 and Soil538|Soil538.peg.742

466. MNXR134507_c
   2 Aceto 2 hydroxybutanoate <=> R 3 Hydroxy 3 methyl 2 oxopentanoate  (cytosol)
   Genes: Soil538|Soil538.peg.740

467. MNXR134506_c
   2 3 Dihydroxy 3 methylvalerate + Nicotinamide adenine dinucleotide phosphate <=> H+ + R 3 Hydroxy 3 methyl 2 oxopentanoate + Nicotinamide adenine dinucleotide phosphate - reduced  (cytosol)
   Genes: Soil538|Soil538.peg.740

468. MNXR100903_c
   (S)-2-Aceto-2-hydroxybutanoate <=> R 3 Hydroxy 3 methyl 2 oxopentanoate  (cytosol)
   Genes: Soil538|Soil538.peg.740

469. MNXR100905_c
   (R)-2,3-Dihydroxy-3-methylpentanoate + Nicotinamide adenine dinucleotide phosphate <=> H+ + R 3 Hydroxy 3 methyl 2 oxopentanoate + Nicotinamide adenine dinucleotide phosphate - reduced  (cytosol)
   Genes: Soil538|Soil538.peg.740

470. MNXR142259_c
   H+ + 3-Methyl-2-oxobutanoate + Thiamine diphosphate => CO2 + 2 Methyl 1 hydroxypropyl TPP  (cytosol)
   Genes: Soil538|Soil538.peg.89 or Soil538|Soil538.peg.421 or (Soil538|Soil538.peg.1519 and Soil538|Soil538.peg.421) or Soil538|Soil538.peg.88

471. MNXR142261_c
   H+ + Thiamine diphosphate + 4-Methyl-2-oxopentanoate => CO2 + 3 Methyl 1 hydroxybutyl TPP  (cytosol)
   Genes: Soil538|Soil538.peg.1519 or Soil538|Soil538.peg.89 or (Soil538|Soil538.peg.421 and Soil538|Soil538.peg.421) or Soil538|Soil538.peg.88

472. MNXR105310_c
   H+ + 2-Oxoglutarate + Thiamine diphosphate => CO2 + 3 Carboxy 1 hydroxypropyl ThPP  (cytosol)
   Genes: Soil538|Soil538.peg.5541

473. MNXR104756_c
   2 H2O + Thiamine diphosphate <=> H+ + Thiamin monophosphate + Phosphate  (cytosol)
   Genes: Soil538|Soil538.peg.4468

474. MNXR104907_c
   ATP + Thiamin monophosphate => Thiamine diphosphate + ADP  (cytosol)
   Genes: Soil538|Soil538.peg.717

475. MNXR95883_c
   (S)-2-Acetolactate + Thiamine diphosphate <=> 2 2 Hydroxyethyl ThPP + Pyruvate  (cytosol)
   Genes: Soil538|Soil538.peg.742 or Soil538|Soil538.peg.741

476. MNXR117600_c
   2 2 Hydroxyethyl ThPP + a [pyruvate dehydrogenase E2 protein] N6-lipoyl-L-lysine => Thiamine diphosphate + Pyruvate-dehydrogenase-acetylDHlipoyl  (cytosol)
   Genes: Soil538|Soil538.peg.89 or Soil538|Soil538.peg.88 or Soil538|Soil538.peg.3553 or Soil538|Soil538.peg.1518 or Soil538|Soil538.peg.980

477. MNXR95215_c
   2-Oxobutanoate + 2 2 Hydroxyethyl ThPP <=> (S)-2-Aceto-2-hydroxybutanoate + Thiamine diphosphate  (cytosol)
   Genes: Soil538|Soil538.peg.742 or Soil538|Soil538.peg.741

478. MNXR101698_c
   Thiamine diphosphate + 4-Methyl-2-oxopentanoate => CO2 + 3-Methyl-1-hydroxybutyl-ThPP  (cytosol)
   Genes: Soil538|Soil538.peg.89 or Soil538|Soil538.peg.88 or Soil538|Soil538.peg.3553 or Soil538|Soil538.peg.1518 or Soil538|Soil538.peg.421

479. MNXR111209_c
   3-Methyl-1-hydroxybutyl-ThPP + Enzyme N6-(lipoyl)lysine => S 3 Methylbutanoyl dihydrolipoamide E + Thiamine diphosphate  (cytosol)
   Genes: Soil538|Soil538.peg.89 or Soil538|Soil538.peg.88 or Soil538|Soil538.peg.3553 or Soil538|Soil538.peg.1518 or Soil538|Soil538.peg.421

480. MNXR101697_c
   Thiamine diphosphate + (S)-3-Methyl-2-oxopentanoate => CO2 + 2-Methyl-1-hydroxybutyl-ThPP  (cytosol)
   Genes: Soil538|Soil538.peg.89 or Soil538|Soil538.peg.88 or Soil538|Soil538.peg.3553 or Soil538|Soil538.peg.1518 or Soil538|Soil538.peg.421

481. MNXR111210_c
   2-Methyl-1-hydroxybutyl-ThPP + Enzyme N6-(lipoyl)lysine => Thiamine diphosphate + S 2 Methylbutanoyl dihydrolipoamide E  (cytosol)
   Genes: Soil538|Soil538.peg.89 or Soil538|Soil538.peg.88 or Soil538|Soil538.peg.3553 or Soil538|Soil538.peg.1518 or Soil538|Soil538.peg.421

482. MNXR114300_c
   2-Oxobutanoate + Thiamine diphosphate <=> CO2 + 2-(alpha-Hydroxypropyl)thiamine diphosphate  (cytosol)
   Genes: Soil538|Soil538.peg.89 or Soil538|Soil538.peg.88 or Soil538|Soil538.peg.3553 or Soil538|Soil538.peg.1518 or Soil538|Soil538.peg.421

483. MNXR114301_c
   2-(alpha-Hydroxypropyl)thiamine diphosphate + Enzyme N6-(lipoyl)lysine <=> Enzyme N6-(S-propyldihydrolipoyl)lysine + Thiamine diphosphate  (cytosol)
   Genes: Soil538|Soil538.peg.89 or Soil538|Soil538.peg.88 or Soil538|Soil538.peg.3553 or Soil538|Soil538.peg.1518 or Soil538|Soil538.peg.421

484. MNXR114302_c
   Propanoyl-CoA + Enzyme N6-(dihydrolipoyl)lysine <=> Coenzyme A + Enzyme N6-(S-propyldihydrolipoyl)lysine  (cytosol)
   Genes: Soil538|Soil538.peg.1020

485. MNXR108002_c
   (S)-2-Methylbutanoyl-CoA + Enzyme N6-(dihydrolipoyl)lysine <=> Coenzyme A + S 2 Methylbutanoyl dihydrolipoamide E  (cytosol)
   Genes: Soil538|Soil538.peg.1020

486. MNXR108745_c
   (S)-3-Methyl-2-oxopentanoate + Enzyme N6-(lipoyl)lysine <=> CO2 + S 2 Methylbutanoyl dihydrolipoamide E  (cytosol)
   Genes: Soil538|Soil538.peg.89 or Soil538|Soil538.peg.88 or Soil538|Soil538.peg.3553 or Soil538|Soil538.peg.1518 or Soil538|Soil538.peg.421

487. MNXR123104_c
   Coenzyme A + Pyruvate-dehydrogenase-acetylDHlipoyl => a [pyruvate dehydrogenase E2 protein] N6-dihydrolipoyl-L-lysine + Acetyl-CoA  (cytosol)
   Genes: Soil538|Soil538.peg.3552

488. MNXR123103_c
   a [pyruvate dehydrogenase E2 protein] N6-dihydrolipoyl-L-lysine + Nicotinamide adenine dinucleotide => H+ + Nicotinamide adenine dinucleotide - reduced + a [pyruvate dehydrogenase E2 protein] N6-lipoyl-L-lysine  (cytosol)
   Genes: Soil538|Soil538.peg.3181

489. MNXR123105_c
   H+ + Pyruvate + a [pyruvate dehydrogenase E2 protein] N6-lipoyl-L-lysine => CO2 + Pyruvate-dehydrogenase-acetylDHlipoyl  (cytosol)
   Genes: Soil538|Soil538.peg.980 or Soil538|Soil538.peg.3553 or Soil538|Soil538.peg.3554

490. MNXR104275_c
   Acetyl-CoA + L-Serine <=> Coenzyme A + O-Acetyl-L-serine  (cytosol)
   Genes: Soil538|Soil538.peg.4123

491. MNXR95415_c
   Thiosulfate + O-Acetyl-L-serine <=> H+ + S-Sulfo-L-cysteine + Acetate  (cytosol)
   Genes: Soil538|Soil538.peg.5340 or Soil538|Soil538.peg.4967

492. MNXR95193_c
   Acetoacetate + Acetyl-CoA <=> Acetoacetyl-CoA + Acetate  (cytosol)
   Genes: Soil538|Soil538.peg.4448

493. MNXR107257_c
   Acetoacetyl-CoA + H2O + Acetyl-CoA => H+ + Coenzyme A + HMG CoA  (cytosol)
   Genes: Soil538|Soil538.peg.151

494. MNXR107307_c
   HMG CoA <=> H2O + 3 Methylglutaconyl CoA  (cytosol)
   Genes: Soil538|Soil538.peg.904

495. MNXR106950_c
   HMG CoA => Acetoacetate + Acetyl-CoA  (cytosol)
   Genes: Soil538|Soil538.peg.4280

496. MNXR96232_c
   R 3 Hydroxybutanoate + Nicotinamide adenine dinucleotide <=> H+ + Nicotinamide adenine dinucleotide - reduced + Acetoacetate  (cytosol)
   Genes: Soil538|Soil538.peg.1850